TCA Cycle in Nitrosomonas europaea
Subsystem of iGC535_Methane (abzuniga22/gem3), a genome-scale metabolic model of Nitrosomonas europaea. It holds 5 reactions and 5 genes.

1. Fumarase (FUM), EC 4.2.1.2
   Fumarate + H2O <=> L-Malate  (cytosol)
   Genes: ALW85_RS11935

2. Malate dehydrogenase (MDH), EC 1.1.1.299, 1.1.1.37
   L-Malate + NAD+ <=> H+ + NADH + Oxaloacetate  (cytosol)
   Genes: ALW85_RS04035

3. Citrate synthase (CS), EC 2.3.3.1, 2.3.3.16, 2.3.3.3
   Acetyl-CoA + H2O + Oxaloacetate => Citrate + CoA + H+  (cytosol)
   Genes: ALW85_RS12370

4. Aconitate hydratase (ACONT), EC 4.2.1.3
   Citrate <=> Isocitrate  (cytosol)
   Genes: ALW85_RS05225

5. Citrate lyase (CITL), EC 4.1.3.6
   Citrate => Acetate + Oxaloacetate  (cytosol)
   Genes: ALW85_RS09430

Genes: ALW85_RS05225, ALW85_RS09430, ALW85_RS12370, ALW85_RS11935, ALW85_RS04035